phosphatidate biosynthesis (yeast) in an organism or community that the file does not name
Subsystem of bsubtilis (hollowjellyfish0405/GEM-Analysis-gapseq-AlphaGEM-Zebrafish), a genome-scale metabolic model of an organism or community that the file does not name. It holds 18 reactions and 1 gene.

1. sn-Glycerol-3-phosphate:NAD+ 2-oxidoreductase, EC 1.1.1.94
   H+ + NADH + Glycerone-phosphate => NAD + Glycerol-3-phosphate  (cytosol)
   Genes: sp_P46919_P46919
   KEGG R00842; MetaNetX MNXR99876

2. Acyl-CoA:2-acyl-sn-glycerol-3-phosphate O-acyltransferase, EC 2.3.1.51
   Acyl-CoA + 2-Acyl-sn-glycerol 3-phosphate => H+ + CoA + 1,2-diacyl-sn-glycerol 3-phosphate  (cytosol)
   KEGG R02242; MetaNetX MNXR107401

3. 1-tetradecanoyl-sn-glycerol 3-phosphate O-acyltransferase (n-C12:0), EC 2.3.1.51
   H+ + Dodecanoyl-ACP + 1-dodecanoyl-sn-glycerol 3-phosphate => ACP + 1,2-didodecanoyl-sn-glycerol 3-phosphate  (cytosol)

4. 1-tetradecanoyl-sn-glycerol 3-phosphate O-acyltransferase (n-C14:0), EC 2.3.1.51
   H+ + Myristoyl-ACP + 1-tetradecanoyl-sn-glycerol 3-phosphate <=> ACP + 1,2-ditetradecanoyl-sn-glycerol 3-phosphate  (cytosol)
   MetaNetX MNXR120588

5. 1-tetradec-7-enoyl-sn-glycerol 3-phosphate O-acyltransferase (n-C14:1), EC 2.3.1.51
   Tetradecenoyl-ACP + 1-tetradec-7-enoyl-sn-glycerol 3-phosphate => ACP + 1,2-ditetradec-7-enoyl-sn-glycerol 3-phosphate  (cytosol)

6. 1-hexadecanoyl-sn-glycerol 3-phosphate O-acyltransferase (n-C16:0), EC 2.3.1.51
   Palmitoyl-ACP + 1-hexadecanoyl-sn-glycerol 3-phosphate => ACP + 1,2-dihexadecanoyl-sn-glycerol 3-phosphate  (cytosol)

7. 1-hexadec-7-enoyl-sn-glycerol 3-phosphate O-acyltransferase (n-C16:1), EC 2.3.1.51
   Hexadecenoyl-ACP + 1-hexadec-9-enoyl-sn-glycerol 3-phosphate => ACP + 1,2-dihexadec-9-enoyl-sn-glycerol 3-phosphate  (cytosol)

8. 1-octadecanoyl-sn-glycerol 3-phosphate O-acyltransferase (n-C18:0), EC 2.3.1.51
   H+ + Octadecanoyl-ACP + 1-octadecanoyl-sn-glycerol 3-phosphate => ACP + 1,2-dioctadecanoyl-sn-glycerol 3-phosphate  (cytosol)

9. 1-octadec-7-enoyl-sn-glycerol 3-phosphate O-acyltransferase (n-C18:1), EC 2.3.1.51
   Octadecenoyl-ACP + 1-octadec-11-enoyl-sn-glycerol 3-phosphate => ACP + 1,2-dioctadec-11-enoyl-sn-glycerol 3-phosphate  (cytosol)

10. palmitoyl-1-acylglycerol-3-phosphate O-acyltransferase, EC 2.3.1.51
   Palmitoyl-CoA + 1-hexadecanoyl-sn-glycerol 3-phosphate => CoA + 1,2-dihexadecanoyl-sn-glycerol 3-phosphate  (cytosol)

11. myristoyl-1-acylglycerol-3-phosphate O-acyltransferase, EC 2.3.1.51
   H+ + Myristoyl-CoA + 1-tetradecanoyl-sn-glycerol 3-phosphate => CoA + 1,2-ditetradecanoyl-sn-glycerol 3-phosphate  (cytosol)
   MetaNetX MNXR120587

12. stearoyl-1-acylglycerol-3-phosphate O-acyltransferase, EC 2.3.1.51
   H+ + strcoa + 1-octadecanoyl-sn-glycerol 3-phosphate => CoA + 1,2-dioctadecanoyl-sn-glycerol 3-phosphate  (cytosol)

13. isoheptadecanoyl-1-acylglycerol-3-phosphate O-acyltransferase, EC 2.3.1.51
   fa11coa + 1-isoheptadecanoyl-sn-glycerol 3-phosphate => H+ + CoA + 1,2-diisoheptadecanoyl-sn-glycerol 3-phosphate  (cytosol)

14. anteisoheptadecanoyl-1-acylglycerol-3-phosphate O-acyltransferase, EC 2.3.1.51
   fa12coa + 1-anteisoheptadecanoyl-sn-glycerol 3-phosphate => H+ + CoA + 1,2-dianteisoheptadecanoyl-sn-glycerol 3-phosphate  (cytosol)

15. isotetradecanoyl-1-acylglycerol-3-phosphate O-acyltransferase, EC 2.3.1.51
   fa1coa + 1-isotetradecanoyl-sn-glycerol 3-phosphate => H+ + CoA + 1,2-diisotetradecanoyl-sn-glycerol 3-phosphate  (cytosol)

16. isopentadecanoyl-1-acylglycerol-3-phosphate O-acyltransferase, EC 2.3.1.51
   fa3coa + 1-isopentadecanoyl-sn-glycerol 3-phosphate => H+ + CoA + 1,2-diisopentadecanoyl-sn-glycerol 3-phosphate  (cytosol)

17. anteisopentadecanoyl-1-acylglycerol-3-phosphate O-acyltransferase, EC 2.3.1.51
   fa4coa + 1-anteisopentadecanoyl-sn-glycerol 3-phosphate => H+ + CoA + 1,2-dianteisopentadecanoyl-sn-glycerol 3-phosphate  (cytosol)

18. isohexadecanoyl-1-acylglycerol-3-phosphate O-acyltransferase, EC 2.3.1.51
   fa6coa + 1-isohexadecanoyl-sn-glycerol 3-phosphate => H+ + CoA + 1,2-diisohexadecanoyl-sn-glycerol 3-phosphate  (cytosol)